2-Oxocarboxylic acid metabolism in an organism or community that the file does not name
Subsystem of Model Exported from COBRA Toolbox (emilpaulitz/PCM), a genome-scale metabolic model of an organism or community that the file does not name. It holds 36 reactions and 28 genes.

1. ATP:L-aspartate 4-phosphotransferase (R00480), EC 2.7.2.4
   Adenosine 5-triphosphate + Aspartate → Adenosine 5-diphosphate + Aspartyl-4-phosphate  (chloroplast)
   Genes: ATJea_1G37890 or ATJea_3G11080 or ATJea_4G26750 or ATJea_5G21200
   Rhea 23776, 23777; KEGG R00480; MetaNetX MNXR96085

2. ATP:N-acetyl-L-glutamate 5-phosphotransferase (R02649), EC 2.7.2.8
   Adenosine 5-triphosphate + H+, proton + N-Acetyl-L-glutamate ⇌ Adenosine 5-diphosphate + N-Acetyl-L-glutamate 5-phosphate  (chloroplast)
   Genes: ATJea_3G52860
   Rhea 14629, 14630; KEGG R02649; MetaNetX MNXR95256

3. N-acetyl-L-glutamate-5-semialdehyde:NADP+ 5-oxidoreductase (phosphrylating) (R03443), EC 1.2.1.38
   NADP+ + Orthophosphate + H+, proton + N-Acetyl-L-glutamate 5-semialdehyde ⇌ NADPH + N-Acetyl-L-glutamate 5-phosphate  (chloroplast)
   Genes: ATJea_2G19800
   Rhea 21588, 21589; KEGG R03443; MetaNetX MNXR95530

4. L-Aspartate-4-semialdehyde:NADP+ oxidoreductase (phosphorylating) (R02291), EC 1.2.1.11
   NADP+ + Orthophosphate + Aspartate 4-semialdehyde ⇌ NADPH + H+, proton + Aspartyl-4-phosphate  (chloroplast)
   Rhea 24284, 24285; KEGG R02291; MetaNetX MNXR96039

5. L-Isoleucine:2-oxoglutarate aminotransferase (R02199), EC 2.6.1.42
   alpha-Ketoglutarate, 2-Oxoglutarate + H+, proton + L-Isoleucine ⇌ Glutamate + (S)-3-Methyl-2-oxopentanoic acid  (chloroplast)
   Genes: ATJea_3G45270
   Rhea 24801, 24802; KEGG R02199; MetaNetX MNXR198610

6. L-Aspartate:2-oxoglutarate aminotransferase (R00355), EC 2.6.1.1
   alpha-Ketoglutarate, 2-Oxoglutarate + Aspartate ⇌ Glutamate + Oxaloacetate  (chloroplast)
   Genes: ATJea_2G21950 or ATJea_4G38860
   Rhea 21824, 21825; KEGG R00355; MetaNetX MNXR192556

7. L-Phenylalanine:2-oxoglutarate aminotransferase (R00694), EC 2.6.1.1, 2.6.1.9
   alpha-Ketoglutarate, 2-Oxoglutarate + Phenylalanine ⇌ Glutamate + Phenylpyruvate  (chloroplast)
   Genes: ATJea_2G21950 or ATJea_4G38860
   Rhea 25152, 25153; KEGG R00694; MetaNetX MNXR126234

8. L-Leucine:2-oxoglutarate aminotransferase (R01090), EC 2.6.1.42
   alpha-Ketoglutarate, 2-Oxoglutarate + L-Leucine ⇌ Glutamate + 4-Methyl-2-oxopentanoate  (chloroplast)
   Genes: ATJea_3G45270
   Rhea 18321, 18322; KEGG R01090; MetaNetX MNXR192685

9. L-Valine:2-oxoglutarate aminotransferase (R01214), EC 2.6.1.42
   alpha-Ketoglutarate, 2-Oxoglutarate + L-Valine ⇌ Glutamate + 3-Methyl-2-oxobutanoate  (chloroplast)
   Genes: ATJea_3G45270
   Rhea 24813, 24814; KEGG R01214; MetaNetX MNXR96230

10. N2-Acetyl-L-ornithine:L-glutamate N-acetyltransferase (R02282), EC 2.3.1.35
   Glutamate + H+, proton + N-Acetylornithine → L-Ornithine + N-Acetyl-L-glutamate  (chloroplast)
   Genes: ATJea_2G36440
   Rhea 15349, 15350; KEGG R02282; MetaNetX MNXR102221

11. acetyl-CoA:L-glutamate N-acetyltransferase (R00259), EC 2.3.1.1
   [FA0705] CoA 2:0 [Acetyl coenzyme A] + Glutamate + H+, proton ⇌ CoA + N-Acetyl-L-glutamate  (chloroplast)
   Genes: At2g22910 or At2g37500 or At4g37670
   Rhea 24292, 24293; KEGG R00259; MetaNetX MNXR190531

12. N2-Acetyl-L-ornithine:2-oxoglutarate aminotransferase (R02283), EC 2.6.1.11
   alpha-Ketoglutarate, 2-Oxoglutarate + H+, proton + N-Acetylornithine ⇌ Glutamate + N-Acetyl-L-glutamate 5-semialdehyde  (chloroplast)
   Genes: ATJea_1G72720
   Rhea 18049, 18050; KEGG R02283; MetaNetX MNXR95388

13. acetyl-CoA:3-methyl-2-oxobutanoate C-acetyltransferase (thioester-hydrolysing, carboxymethyl-forming); (R01213), EC 2.3.3.13
   H2O, water + [FA0705] CoA 2:0 [Acetyl coenzyme A] + 3-Methyl-2-oxobutanoate → CoA + H+, proton + alpha-Isopropylmalate  (chloroplast)
   Genes: ATJea_1G27170 or ATJea_1G66380 or ATJea_5G29820 or ATJea_5G29830
   Rhea 21524, 21525; KEGG R01213; MetaNetX MNXR188277

14. 2-Isopropylmalate hydro-lyase (R03968), EC 4.2.1.33
   2 H+, proton + alpha-Isopropylmalate ⇌ H2O, water + 2-Isopropylmaleate  (chloroplast)
   Genes: ATJea_2G42130 and ATJea_4G20270
   Rhea 16293, 16294; KEGG R03968; MetaNetX MNXR195472

15. acetyl-CoA:oxaloacetate C-acetyltransferase (thioester-hydrolysing) (R00351), EC 2.3.3.1, 2.3.3.3, 2.3.3.5, 2.3.3.16
   H2O, water + [FA0705] CoA 2:0 [Acetyl coenzyme A] + Oxaloacetate → CoA + H+, proton + Citrate  (chloroplast)
   Rhea 16845, 16846; KEGG R00351; MetaNetX MNXR190844

16. 3-Isopropylmalate hydro-lyase (R04001), EC 4.2.1.33
   2 H+, proton + (2R,3S)-3-Isopropylmalate ⇌ H2O, water + 2-Isopropylmaleate  (chloroplast)
   Genes: ATJea_2G42130 and ATJea_4G20270
   Rhea 10676, 10677; KEGG R04001; MetaNetX MNXR195474

17. citrate hydro-lyase (cis-aconitate-forming) (R01325), EC 4.2.1.3
   Citrate ⇌ H2O, water + cis-Aconitate  (chloroplast)
   Genes: ATJea_2G13650
   Rhea 10228, 10229; KEGG R01325; MetaNetX MNXR154367

18. isocitrate hydro-lyase (cis-aconitate-forming) (R01900), EC 4.2.1.3
   Isocitrate ⇌ H2O, water + cis-Aconitate  (chloroplast)
   Genes: ATJea_2G13650
   KEGG R01900; MetaNetX MNXR191427

19. (R)-2,3-Dihydroxy-3-methylbutanoate hydro-lyase (R04441), EC 4.2.1.9
   (R)-2,3-dihydroxy-3-methylbutanoate ⇌ H2O, water + 3-Methyl-2-oxobutanoate  (chloroplast)
   Genes: ATJea_3G33110
   Rhea 20936, 20937; KEGG R04441; MetaNetX MNXR97358

20. 2-methylmaleate hydratase; (R03898), EC 4.2.1.35
   H2O, water + 2-Methylmaleate → D-erythro-3-Methylmalate  (chloroplast)
   Rhea 42424, 42425; KEGG R03898; MetaNetX MNXR153206
   Note: Evidence and GPR from Uniprot or BRENDA

21. (2R,3S)-3-methylmalate:NAD+ oxidoreductase (R00994), EC 1.1.1.85
   NADH + CO2, carbon dioxide + 2 H+, proton + 2-Oxobutanoate ⇌ NAD+ + D-erythro-3-Methylmalate  (chloroplast)
   Genes: At1g31180 or At1g80560 or At5g14200
   Rhea 32715, 32716; KEGG R00994; MetaNetX MNXR106779

22. rxn05109 (R07399), EC 2.3.3.21
   H2O, water + Pyruvate + [FA0705] CoA 2:0 [Acetyl coenzyme A] + H+, proton → CoA + (R)-2-Methylmalate  (chloroplast)
   Rhea 19045, 19046; KEGG R07399; MetaNetX MNXR149906
   Note: Evidence and GPR from Uniprot or BRENDA

23. (R)-2-methylmalate hydro-lyase (2-methylmaleate-forming) (R03896), EC 4.2.1.35
   (R)-2-Methylmalate → H2O, water + 2-Methylmaleate  (chloroplast)
   Rhea 22332, 22333; KEGG R03896; MetaNetX MNXR148444
   Note: Evidence and GPR from Uniprot or BRENDA

24. N2-acetyl-L-ornithine amidohydrolase (R00669), EC 3.5.1.14, 3.5.1.16
   H2O, water + N-Acetylornithine → Acetate + L-Ornithine + H+, proton  (chloroplast)
   Rhea 15941, 15942; KEGG R00669; MetaNetX MNXR95377
   Note: Evidence and GPR from Uniprot or BRENDA

25. (2R,3S)-3-isopropylmalate:NAD+ oxidoreductase (R04426), EC 1.1.1.85
   NAD+ + H+, proton + (2R,3S)-3-Isopropylmalate → NADH + (2S)-2-Isopropyl-3-oxosuccinate  (chloroplast)
   Genes: ATJea_1G72680
   Rhea 10892, 10893; KEGG R04426; MetaNetX MNXR100878

26. 2-Oxo-4-methyl-3-carboxypentanoate decarboxylation (R01652), EC 1.1.1.85
   (2S)-2-Isopropyl-3-oxosuccinate → CO2, carbon dioxide + H+, proton + 4-Methyl-2-oxopentanoate  (chloroplast)
   Genes: ATJea_1G72680
   Rhea 25078, 25079; KEGG R01652; MetaNetX MNXR102180

27. (R)-2,3-Dihydroxy-3-methylbutanoate:NADP+ oxidoreductase (isomerizing) (R04440), EC 1.1.1.86
   NADP+ + (R)-2,3-dihydroxy-3-methylbutanoate ⇌ NADPH + H+, proton + 3-Hydroxy-3-methyl-2-oxobutanoic acid  (chloroplast)
   Genes: ATJea_3G53840
   Rhea 31139, 31140; KEGG R04440; MetaNetX MNXR100904

28. (R)-2,3-Dihydroxy-3-methylpentanoate:NADP+ oxidoreductase (isomerizing) (R05068), EC 1.1.1.86
   NADP+ + (R)-2,3-Dihydroxy-3-methylpentanoate ⇌ NADPH + H+, proton + (R)-3-Hydroxy-3-methyl-2-oxopentanoate  (chloroplast)
   Genes: ATJea_3G53840
   KEGG R05068; MetaNetX MNXR188296

29. pyruvate:2-oxobutanoate acetaldehydetransferase (decarboxylating) (R08648), EC 2.2.1.6
   Pyruvate + 2 H+, proton + 2-Oxobutanoate → CO2, carbon dioxide + (S)-2-Aceto-2-hydroxybutanoate  (chloroplast)
   Genes: ATJea_3G44230
   Rhea 27654, 27655; KEGG R08648; MetaNetX MNXR151587

30. (S)-2-Aceto-2-hydroxybutanoate:NADP+ oxidoreductase (isomerizing) (R05069), EC 1.1.1.86
   (S)-2-Aceto-2-hydroxybutanoate ⇌ (R)-3-Hydroxy-3-methyl-2-oxopentanoate  (chloroplast)
   Genes: ATJea_3G53840
   Rhea 25404, 25405; KEGG R05069; MetaNetX MNXR191966

31. Isocitrate:NADP+ oxidoreductase (decarboxylating) (R00267), EC 1.1.1.42
   NADP+ + Isocitrate ⇌ NADPH + CO2, carbon dioxide + alpha-Ketoglutarate, 2-Oxoglutarate  (chloroplast)
   KEGG R00267; MetaNetX MNXR191121

32. 2-oxoglutarate:NAD+ 2-oxidoreductase (CoA-succinylating); (R08549), EC 1.2.1.105
   NAD+ + CoA + alpha-Ketoglutarate, 2-Oxoglutarate → NADH + CO2, carbon dioxide + Succinyl-CoA  (chloroplast)
   Rhea 27786, 27787; KEGG R08549; MetaNetX MNXR190634
   Note: Evidence and GPR from Uniprot or BRENDA

33. citrate hydroxymutase (R01324), EC 4.2.1.3
   Citrate ⇌ Isocitrate  (chloroplast)
   Genes: ATJea_2G13650
   KEGG R01324; MetaNetX MNXR191571

34. (2R,3S)-3-isopropylmalate hydro-lyase (2-isopropylmaleate-forming) (R10170), EC 4.2.1.33
   (2R,3S)-3-Isopropylmalate ⇌ alpha-Isopropylmalate  (chloroplast)
   Genes: ATJea_2G42130 and ATJea_4G20270
   Rhea 32287, 32288; KEGG R10170; MetaNetX MNXR113536

35. (R)-2,3-Dihydroxy-3-methylpentanoate hydro-lyase (R05070), EC 4.2.1.9
   (R)-2,3-Dihydroxy-3-methylpentanoate → H2O, water + (S)-3-Methyl-2-oxopentanoic acid  (chloroplast)
   Genes: ATJea_3G33110
   Rhea 27694, 27695; KEGG R05070; MetaNetX MNXR198617

36. (2R,3S)-3-isopropylmalate:NAD+ oxidoreductase (R10052), EC 1.1.1.85
   NAD+ + (2R,3S)-3-Isopropylmalate → NADH + CO2, carbon dioxide + 4-Methyl-2-oxopentanoate  (chloroplast)
   Genes: ATJea_1G72680
   Rhea 32271, 32272; KEGG R10052; MetaNetX MNXR113436

Genes: ATJea_2G21950, ATJea_4G38860, ATJea_1G37890, ATJea_3G11080, ATJea_4G26750, ATJea_5G21200, ATJea_3G45270, ATJea_1G27170, ATJea_1G66380, ATJea_5G29820, ATJea_5G29830, ATJea_2G13650, ATJea_1G72680, ATJea_2G36440, ATJea_1G72720, ATJea_3G52860, ATJea_2G19800, ATJea_2G42130, ATJea_4G20270, ATJea_3G53840, ATJea_3G33110, ATJea_3G44230, At2g22910, At2g37500, At4g37670, At1g31180, At1g80560, At5g14200